Reactions with no subsystem in Cellulosilyticum lentocellum (part 1 of 2)
Subsystem of 29360.0 (lanl/friendlyNets), a genome-scale metabolic model of Cellulosilyticum lentocellum. It holds 261 reactions and 231 genes.

1. FACOAL160(ISO) (rxn05250_c0), EC 6.2.1.3
   fa6 + ATP + CoA → AMP + fa6coa + PPi  (cytosol)
   Genes: ADZ85334.1 or ADZ85560.1

2. isohexadecanoyl-1-acylglycerol-3-phosphate O-acyltransferase (rxn10219_c0), EC 2.3.1.51
   1-isohexadecanoyl-sn-glycerol 3-phosphate + fa6coa → CoA + H+ + 1,2-diisohexadecanoyl-sn-glycerol 3-phosphate  (cytosol)
   Genes: ADZ85323.1

3. isohexadecanoyl-phosphatidate cytidylyltransferase (rxn10225_c0), EC 2.7.7.41
   1,2-diisohexadecanoyl-sn-glycerol 3-phosphate + CTP → CDP-1,2-diisohexadecanoylglycerol + PPi + H+  (cytosol)
   Genes: ADZ84128.1

4. isohexadecanoyl-CDPdiacylglycerol:sn-glycerol-3-phosphate 3-phosphatidyltransferase (rxn10264_c0), EC 2.7.8.5
   Glycerol-3-phosphate + CDP-1,2-diisohexadecanoylglycerol ⇌ Diisohexadecanoylphosphatidylglycerophosphate + CMP  (cytosol)
   Genes: ADZ83874.1 or ADZ85693.1

5. isohexadecanoyl-glycerol-3-phosphate O-acyltransferase (rxn10210_c0), EC 2.3.1.15
   Glycerol-3-phosphate + fa6coa → CoA + 1-isohexadecanoyl-sn-glycerol 3-phosphate  (cytosol)
   Genes: ADZ83704.1

6. DNA replication (rxn13783_c0)
   → DNA replication  (cytosol)
   Genes: ADZ82450.1 or (ADZ84028.1 and ADZ81763.1 and (ADZ84656.1 or ADZ82802.1 or ADZ84332.1 or ADZ82677.1) and (ADZ83417.1 or ADZ84288.1) and (ADZ82532.1 or ADZ84484.1) and ADZ83982.1 and ADZ81767.1 and ADZ82838.1 and ADZ83495.1 and ADZ83835.1 and ADZ81768.1 and ADZ83983.1 and ADZ81764.1 and ADZ84017.1 and ADZ81775.1 and ADZ82762.1) or ADZ84062.1 or ADZ84229.1

7. biomass (bio1)
   0.00719528 Siroheme + 0.00719528 Mn2+ + 0.00309563 glycerol teichoic acid (n=45), linked, unsubstituted + 0.0251172 Phosphatidylglycerol dioctadecanoyl + 0.00309563 Stearoyllipoteichoic acid (n=24), linked, glucose substituted + 0.0251172 phosphatidylethanolamine dioctadecanoyl + 0.00719528 Heme + 0.0251172 Stearoylcardiolipin (B. subtilis) + 0.00309563 glycerol teichoic acid (n=45), linked, D-ala substituted + 0.00309563 tcam + 0.00309563 Stearoyllipoteichoic acid (n=24), linked, D-alanine substituted + 0.00719528 Cl- + 0.00309563 glycerol teichoic acid (n=45), linked, glucose substituted + 0.0116907 dGTP + 0.00719528 S-Adenosyl-L-methionine + 0.409331 Glycine + 0.176189 L-Phenylalanine + RNA transcription + Protein biosynthesis + 0.161028 L-Proline + 0.00719528 Calomide + 0.00719528 Tetrahydrofolate + 0.00719528 FAD + 0.0544956 L-Tryptophan + 0.0151845 TTP + 0.0424026 GTP + 0.11104 L-Tyrosine + 0.186842 L-Threonine + 0.00309563 Stearoyllipoteichoic acid (n=24), linked, unsubstituted + 0.267561 L-Alanine + 0.00719528 Sulfate + 0.0261242 CTP + 0.261005 L-Glutamine + 41.2914 ATP + 0.00719528 NADP + 0.056954 L-Cysteine + 0.00719528 Fe2+ + 0.00719528 BIOT + 0.193398 L-Arginine + 0.00719528 Putrescine + 0.34746 L-Leucine + 0.00719528 UDP-N-acetylglucosamine + 0.00719528 CoA + 0.00719528 ACP + 0.00719528 Spermidine + 0.00309563 Stearoyllipoteichoic acid (n=24), linked, N-acetyl-D-glucosamine + 0.148326 L-Aspartate + 0.00719528 TPP + 0.00719528 Mg + 0.00309563 Bactoprenyl diphosphate + 0.00719528 NAD + DNA replication + 0.261005 L-Glutamate + 0.00309563 Peptidoglycan polymer (n subunits) + 0.0151845 dATP + 0.00719528 FMN + 0.00719528 Ca2+ + 0.00719528 K+ + 0.216753 L-Serine + 0.00719528 GSH + 0.00719528 Zn2+ + 0.00719528 Menaquinone 8 + 0.307716 L-Valine + 0.148326 L-Asparagine + 41.257 H+ + 0.0819482 L-Histidine + 0.113498 L-Methionine + 0.0116907 dCTP + 0.00719528 Riboflavin + 0.270429 L-Isoleucine + 0.0282247 UTP + 0.00719528 5-Methyltetrahydrofolate + 0.00719528 fe3 + 0.323695 L-Lysine + 0.00719528 10-Formyltetrahydrofolate + 0.00719528 Ubiquinone-8 + 0.00719528 Co2+ + 0.00719528 Cu2+ + 0.00719528 Pyridoxal phosphate + 0.00719528 2-Demethylmenaquinone 8 → Biomass + 0.00719528 Cobinamide + 41.2498 Phosphate + 0.00719528 apo-ACP + 0.00719528 Dimethylbenzimidazole + 41.257 ADP + 0.0123825 Peptidoglycan polymer (n-1 subunits) + 45.354 H2O + 0.184897 PPi  (cytosol)

8. Peptidoglycan subunit synthesis (rxn10199_c0)
   Peptidoglycan polymer (n-1 subunits) + Undecaprenyl-diphospho-N-acetylmuramoyl--N-acetylglucosamine-L-ala-D-glu-meso-2-6-diaminopimeloyl-D-ala-D-ala ⇌ Bactoprenyl diphosphate + Peptidoglycan polymer (n subunits)  (cytosol)
   Genes: ADZ83003.1 or ADZ83263.1 or ADZ83906.1

9. Teichoic acid (glucose substituted) export (rxn10195_c0), EC 3.6.3.40
   Prenol-45n teichoic acid-glucose substituted + Peptidoglycan polymer (n-1 subunits) → H+ + Undecaprenylphosphate + glycerol teichoic acid (n=45), linked, glucose substituted  (cytosol)

10. Teichoic acid (unsubstituted) export (rxn10194_c0), EC 3.6.3.40
   Prenol-45n teichoic acid + Peptidoglycan polymer (n-1 subunits) → H+ + Undecaprenylphosphate + glycerol teichoic acid (n=45), linked, unsubstituted  (cytosol)

11. Teichoic acid (D-alanine substituted) export (rxn10196_c0), EC 3.6.3.40
   Prenol-45n teichoic acid-alanine substituted + Peptidoglycan polymer (n-1 subunits) → H+ + Undecaprenylphosphate + glycerol teichoic acid (n=45), linked, D-ala substituted  (cytosol)

12. aminopeptidase (rxn12637_c0), EC 3.4.13.18
   gly-asp-L + H2O ⇌ L-Aspartate + Glycine  (cytosol)
   Genes: ADZ83285.1 or ADZ85208.1 or ADZ83457.1 or ADZ84736.1

13. Gly-Phe aminopeptidase (rxn12846_c0), EC 3.4.11.2
   Gly-Phe + H2O ⇌ L-Phenylalanine + Glycine  (cytosol)
   Genes: ADZ83285.1 or ADZ85208.1 or ADZ83457.1 or ADZ84736.1

14. aminopeptidase (rxn12641_c0), EC 3.4.13.18
   H2O + L-alanylglycine ⇌ L-Alanine + Glycine  (cytosol)
   Genes: ADZ83285.1 or ADZ85208.1 or ADZ83457.1 or ADZ84736.1

15. Gly-Try aminopeptidase (rxn12847_c0), EC 3.4.11.2
   Gly-Tyr + H2O ⇌ L-Tyrosine + Glycine  (cytosol)
   Genes: ADZ83285.1 or ADZ85208.1 or ADZ83457.1 or ADZ84736.1

16. aminopeptidase (rxn12646_c0), EC 3.4.13.18
   Gly-Gln + H2O ⇌ Glycine + L-Glutamine  (cytosol)
   Genes: ADZ83285.1 or ADZ85208.1 or ADZ83457.1 or ADZ84736.1

17. Gly-Cys aminopeptidase (rxn12844_c0), EC 3.4.11.2
   Gly-Cys + H2O ⇌ Glycine + L-Cysteine  (cytosol)
   Genes: ADZ83285.1 or ADZ85208.1 or ADZ83457.1 or ADZ84736.1

18. methionyl aminopeptidase (rxn12634_c0)
   gly-glu-L + H2O ⇌ L-Glutamate + Glycine  (cytosol)
   Genes: ADZ83285.1 or ADZ85208.1 or ADZ83457.1 or ADZ84736.1

19. 10-Formyltetrahydrofolate:L-glutamate ligase (ADP-forming) (rxn01210_c0), EC 6.3.2.12, 6.3.2.17
   10-Formyltetrahydrofolate + ATP + L-Glutamate → 10-Formyl-THF-L-glutamate + ADP + Phosphate + H+  (cytosol)
   Genes: ADZ85552.1 and ADZ85552.1

20. methionyl aminopeptidase (rxn12640_c0)
   H2O + ala-L-glu-L ⇌ L-Glutamate + L-Alanine  (cytosol)
   Genes: ADZ83285.1 or ADZ85208.1 or ADZ83457.1 or ADZ84736.1

21. methionyl aminopeptidase (rxn12644_c0)
   H2O + ala-L-Thr-L ⇌ L-Threonine + L-Alanine  (cytosol)
   Genes: ADZ83285.1 or ADZ85208.1 or ADZ83457.1 or ADZ84736.1

22. aminopeptidase (rxn12639_c0), EC 3.4.13.18
   Ala-Gln + H2O ⇌ L-Alanine + L-Glutamine  (cytosol)
   Genes: ADZ83285.1 or ADZ85208.1 or ADZ83457.1 or ADZ84736.1

23. aminopeptidase (rxn12633_c0), EC 3.4.13.18
   H2O + ala-L-asp-L ⇌ L-Alanine + L-Aspartate  (cytosol)
   Genes: ADZ83285.1 or ADZ85208.1 or ADZ83457.1 or ADZ84736.1

24. aminopeptidase (rxn12642_c0), EC 3.4.13.18
   Ala-His + H2O ⇌ L-Alanine + L-Histidine  (cytosol)
   Genes: ADZ83285.1 or ADZ85208.1 or ADZ83457.1 or ADZ84736.1

25. methionyl aminopeptidase (rxn12636_c0)
   met-L-ala-L + H2O + H+ ⇌ L-Alanine + L-Methionine  (cytosol)
   Genes: ADZ83285.1 or ADZ85208.1 or ADZ83457.1 or ADZ84736.1

26. aminopeptidase (rxn12635_c0), EC 3.4.13.18
   H2O + Gly-Met ⇌ Glycine + L-Methionine  (cytosol)
   Genes: ADZ83285.1 or ADZ85208.1 or ADZ83457.1 or ADZ84736.1

27. Gly-Leu aminopeptidase (rxn12845_c0), EC 3.4.11.2
   Gly-Leu + H2O ⇌ Glycine + L-Leucine  (cytosol)
   Genes: ADZ83285.1 or ADZ85208.1 or ADZ83457.1 or ADZ84736.1

28. methionyl aminopeptidase (rxn12645_c0)
   H2O + gly-asn-L ⇌ Glycine + L-Asparagine  (cytosol)
   Genes: ADZ83285.1 or ADZ85208.1 or ADZ83457.1 or ADZ84736.1

29. Sulfate adenyltransferase (rxn09240_c0)
   GTP + Sulfate + H2O + ATP → GDP + APS + Phosphate + PPi + H+  (cytosol)
   Genes: ADZ81813.1 and ADZ81812.1

30. Lysophospholipase L1 (2-acylglycerophosphoethanolamine, n-C16:1) (periplasm) (rxn08807_c0), EC 3.1.1.5
   1-Acyl-sn-glycero-3-phosphoethanolamine hexadec-9-enoyl + H2O ⇌ Glycerophosphoethanolamine + hexadecenoate + H+  (cytosol)
   Genes: ADZ84064.1

31. Lysophospholipase L2 (2-acylglycerophosphoethanolamine, n-C12:0) (rxn08838_c0), EC 3.1.1.5
   2-Acyl-sn-glycero-3-phosphoethanolamine dodecanoyl + H2O ⇌ H+ + Glycerophosphoethanolamine + ddca  (cytosol)
   Genes: ADZ84064.1

32. Lysophospholipase L1 (2-acylglycerophosphoethanolamine, n-C18:1) (periplasm) (rxn08809_c0), EC 3.1.1.5
   L-2-Lysophosphatidylethanolamine + H2O ⇌ H+ + Glycerophosphoethanolamine + octadecenoate  (cytosol)
   Genes: ADZ84064.1

33. Lysophospholipase L2 (2-acylglycerophosphoethanolamine, n-C16:0) (rxn08841_c0), EC 3.1.1.5
   2-Acyl-sn-glycero-3-phosphoethanolamine (n-C16:0) + H2O ⇌ Palmitate + H+ + Glycerophosphoethanolamine  (cytosol)
   Genes: ADZ84064.1

34. Lysophospholipase L1 (2-acylglycerophosphotidate, n-C16:0) (periplasm) (rxn08799_c0), EC 3.1.1.5
   1-hexadecanoyl-sn-glycerol 3-phosphate + H2O ⇌ 2 H+ + Glycerol-3-phosphate + Palmitate  (cytosol)
   Genes: ADZ84064.1

35. isopentadecanoyl-CDPdiacylglycerol:sn-glycerol-3-phosphate 3-phosphatidyltransferase (rxn10262_c0), EC 2.7.8.5
   Glycerol-3-phosphate + CDP-1,2-diisopentadecanoylglycerol ⇌ Diisopentadecanoylphosphatidylglycerophosphate + CMP  (cytosol)
   Genes: ADZ83874.1 or ADZ85693.1

36. anteisopentadecanoyl-glycerol-3-phosphate O-acyltransferase (rxn10209_c0), EC 2.3.1.15
   fa4coa + Glycerol-3-phosphate → 1-anteisopentadecanoyl-sn-glycerol 3-phosphate + CoA  (cytosol)
   Genes: ADZ83704.1

37. anteisopentadecanoyl-1-acylglycerol-3-phosphate O-acyltransferase (rxn10218_c0), EC 2.3.1.51
   fa4coa + 1-anteisopentadecanoyl-sn-glycerol 3-phosphate → CoA + H+ + 1,2-dianteisopentadecanoyl-sn-glycerol 3-phosphate  (cytosol)
   Genes: ADZ85323.1

38. anteisopentadecanoyl-phosphatidate cytidylyltransferase (rxn10224_c0), EC 2.7.7.41
   1,2-dianteisopentadecanoyl-sn-glycerol 3-phosphate + CTP → PPi + H+ + CDP-1,2-dianteisopentadecanoylglycerol  (cytosol)
   Genes: ADZ84128.1

39. anteisopentadecanoyl-CDPdiacylglycerol:sn-glycerol-3-phosphate 3-phosphatidyltransferase (rxn10263_c0), EC 2.7.8.5
   CDP-1,2-dianteisopentadecanoylglycerol + Glycerol-3-phosphate ⇌ Dianteisopentadecanoylphosphatidylglycerophosphate + CMP  (cytosol)
   Genes: ADZ83874.1 or ADZ85693.1

40. isoheptadecanoyl-glycerol-3-phosphate O-acyltransferase (rxn10205_c0), EC 2.3.1.15
   fa11coa + Glycerol-3-phosphate → 1-isoheptadecanoyl-sn-glycerol 3-phosphate + CoA  (cytosol)
   Genes: ADZ83704.1

41. isoheptadecanoyl-1-acylglycerol-3-phosphate O-acyltransferase (rxn10214_c0), EC 2.3.1.51
   fa11coa + 1-isoheptadecanoyl-sn-glycerol 3-phosphate → 1,2-diisoheptadecanoyl-sn-glycerol 3-phosphate + CoA + H+  (cytosol)
   Genes: ADZ85323.1

42. isoheptadecanoyl-phosphatidate cytidylyltransferase (rxn10220_c0), EC 2.7.7.41
   CTP + 1,2-diisoheptadecanoyl-sn-glycerol 3-phosphate → PPi + H+ + CDP-1,2-diisoheptadecanoylglycerol  (cytosol)
   Genes: ADZ84128.1

43. isoheptadecanoyl-CDPdiacylglycerol:sn-glycerol-3-phosphate 3-phosphatidyltransferase (rxn10259_c0), EC 2.7.8.5
   CDP-1,2-diisoheptadecanoylglycerol + Glycerol-3-phosphate ⇌ Diisoheptadecanoylphosphatidylglycerophosphate + CMP  (cytosol)
   Genes: ADZ83874.1 or ADZ85693.1

44. Lysophospholipase L2 (2-acylglycerophosphotidate, n-C12:0) (rxn08817_c0), EC 3.1.1.5
   2-dodecanoyl-sn-glycerol 3-phosphate + H2O ⇌ ddca + 2 H+ + Glycerol-3-phosphate  (cytosol)
   Genes: ADZ84064.1

45. Lysophospholipase L1 (2-acylglycerophosphotidate, n-C12:0) (periplasm) (rxn08796_c0), EC 3.1.1.5
   1-dodecanoyl-sn-glycerol 3-phosphate + H2O ⇌ H+ + Glycerol-3-phosphate + ddca  (cytosol)
   Genes: ADZ84064.1

46. Lysophospholipase L2 (2-acylglycerophosphotidate, n-C18:1) (rxn08823_c0), EC 3.1.1.5
   2-octadec-11-enoyl-sn-glycerol 3-phosphate + H2O ⇌ octadecenoate + 2 H+ + Glycerol-3-phosphate  (cytosol)
   Genes: ADZ84064.1

47. Lysophospholipase L1 (2-acylglycerophosphotidate, n-C18:1) (periplasm) (rxn08802_c0), EC 3.1.1.5
   1-octadec-11-enoyl-sn-glycerol 3-phosphate + H2O ⇌ 2 H+ + Glycerol-3-phosphate + octadecenoate  (cytosol)
   Genes: ADZ84064.1

48. glycerol-3-phosphate acyltransferase (C18:0) (rxn08551_c0), EC 2.3.1.15
   Octadecanoyl-ACP + H+ + Glycerol-3-phosphate → 1-octadecanoyl-sn-glycerol 3-phosphate + ACP  (cytosol)
   Genes: ADZ83704.1

49. stearyl-ACP:[acyl-carrier-protein] transferase (rxn05459_c0), EC 2.3.1.3
   Octodecanoyl-ACP + CoA + H+ ⇌ strcoa + ACP  (cytosol)
   Genes: ADZ85723.1

50. stearoyl-1-acylglycerol-3-phosphate O-acyltransferase (rxn10213_c0), EC 2.3.1.51
   H+ + strcoa + 1-octadecanoyl-sn-glycerol 3-phosphate → 1,2-dioctadecanoyl-sn-glycerol 3-phosphate + CoA  (cytosol)
   Genes: ADZ85323.1

51. CDP-diacylglycerol synthetase (n-C18:0) (rxn08311_c0), EC 2.7.7.41
   CTP + 1,2-dioctadecanoyl-sn-glycerol 3-phosphate → CDP-1,2-dioctadecanoylglycerol + PPi + H+  (cytosol)
   Genes: ADZ84128.1

52. Phosphatidylglycerol synthase (n-C18:0) (rxn09113_c0), EC 2.7.8.5
   Glycerol-3-phosphate + CDP-1,2-dioctadecanoylglycerol ⇌ Phosphatidylglycerophosphate dioctadecanoyl + CMP  (cytosol)
   Genes: ADZ83874.1 or ADZ85693.1

53. phosphatidylglycerol phosphate phosphatase (n-C18:0) (rxn09106_c0), EC 3.1.3.27
   H2O + Phosphatidylglycerophosphate dioctadecanoyl → Phosphate + H+ + Phosphatidylglycerol dioctadecanoyl  (cytosol)

54. stearoyl-cardiolipin synthase (rxn10336_c0)
   2 Phosphatidylglycerol dioctadecanoyl → Glycerol + Stearoylcardiolipin (B. subtilis)  (cytosol)

55. Phosphatidylserine syntase (n-C18:0) (rxn09210_c0), EC 2.7.8.8
   L-Serine + CDP-1,2-dioctadecanoylglycerol → CMP + 2 H+ + phosphatidylserine dioctadecanoyl  (cytosol)

56. Phosphatidylserine decarboxylase (n-C18:0) (rxn09202_c0), EC 4.1.1.65
   phosphatidylserine dioctadecanoyl + 2 H+ → CO2 + phosphatidylethanolamine dioctadecanoyl  (cytosol)

57. acyl-[acyl-carrier-protein] synthetase  (n-C16:1) (rxn08017_c0), EC 6.2.1.20
   ATP + ACP + hexadecenoate → Hexadecenoyl-ACP + PPi + AMP + 2 H+  (cytosol)
   Genes: ADZ84019.1 or ADZ84750.1

58. 1-hexadec-7-enoyl-sn-glycerol 3-phosphate O-acyltransferase (n-C16:1) (rxn08087_c0), EC 2.3.1.51
   1-hexadec-9-enoyl-sn-glycerol 3-phosphate + H+ + Hexadecenoyl-ACP → ACP + 1,2-dihexadec-9-enoyl-sn-glycerol 3-phosphate  (cytosol)
   Genes: ADZ85323.1

59. laurate-[acyl-carrier-protein] ligase (rxn08020_c0), EC 6.2.1.20
   ATP + ddca + ACP → PPi + AMP + H+ + Dodecanoyl-ACP  (cytosol)
   Genes: ADZ84019.1 or ADZ84750.1

60. 1-tetradecanoyl-sn-glycerol 3-phosphate O-acyltransferase (n-C12:0) (rxn08083_c0), EC 2.3.1.51
   Dodecanoyl-ACP + H+ + 1-dodecanoyl-sn-glycerol 3-phosphate → 1,2-didodecanoyl-sn-glycerol 3-phosphate + ACP  (cytosol)
   Genes: ADZ85323.1

61. acyl-[acyl-carrier-protein] synthetase  (n-C14:1) (rxn08015_c0), EC 6.2.1.20
   ATP + ACP + tetradecenoate → PPi + AMP + 2 H+ + Tetradecenoyl-ACP  (cytosol)
   Genes: ADZ84019.1 or ADZ84750.1

62. 1-tetradec-7-enoyl-sn-glycerol 3-phosphate O-acyltransferase (n-C14:1) (rxn08085_c0), EC 2.3.1.51
   Tetradecenoyl-ACP + H+ + 1-tetradec-7-enoyl-sn-glycerol 3-phosphate → ACP + 1,2-ditetradec-7-enoyl-sn-glycerol 3-phosphate  (cytosol)
   Genes: ADZ85323.1

63. CDP-diacylglycerol synthetase (n-C14:1) (rxn08308_c0), EC 2.7.7.41
   1,2-ditetradec-7-enoyl-sn-glycerol 3-phosphate + CTP → CDP-1,2-ditetradec-7-enoylglycerol + PPi + H+  (cytosol)
   Genes: ADZ84128.1

64. Phosphatidylglycerol synthase (n-C14:1) (rxn09110_c0), EC 2.7.8.5
   Glycerol-3-phosphate + CDP-1,2-ditetradec-7-enoylglycerol ⇌ Phosphatidylglycerophosphate ditetradec-7-enoyl + CMP  (cytosol)
   Genes: ADZ83874.1 or ADZ85693.1

65. glycerol-3-phosphate acyltransferase (C14:1) (rxn08548_c0), EC 2.3.1.15
   2 H+ + Glycerol-3-phosphate + Tetradecenoyl-ACP → ACP + 1-tetradec-7-enoyl-sn-glycerol 3-phosphate  (cytosol)
   Genes: ADZ83704.1 or ADZ84019.1 or ADZ84750.1

66. Lysophospholipase L1 (2-acylglycerophosphotidate, n-C14:1) (periplasm) (rxn08798_c0), EC 3.1.1.5
   1-tetradec-7-enoyl-sn-glycerol 3-phosphate + H2O → tetradecenoate + 2 H+ + Glycerol-3-phosphate  (cytosol)
   Genes: ADZ84064.1

67. Phosphatidylglycerol synthase (n-C16:0) (rxn09111_c0), EC 2.7.8.5
   CDP-1,2-dihexadecanoylglycerol + Glycerol-3-phosphate ⇌ Phosphatidylglycerophosphate dihexadecanoyl + CMP  (cytosol)
   Genes: ADZ83874.1 or ADZ85693.1

68. Phosphatidylglycerol synthase (n-C18:1) (rxn09114_c0), EC 2.7.8.5
   CDP-1,2-dioctadec-11-enoylglycerol + Glycerol-3-phosphate ⇌ Phosphatidylglycerophosphate dioctadec-11-enoyl + CMP  (cytosol)
   Genes: ADZ83874.1 or ADZ85693.1

69. Lysophospholipase L2 (2-acylglycerophosphotidate, n-C18:0) (rxn08822_c0), EC 3.1.1.5
   2-octadecanoyl-sn-glycerol 3-phosphate + H2O ⇌ ocdca + 2 H+ + Glycerol-3-phosphate  (cytosol)
   Genes: ADZ84064.1

70. isopentadecanoyl-glycerol-3-phosphate O-acyltransferase (rxn10208_c0), EC 2.3.1.15
   fa3coa + Glycerol-3-phosphate → 1-isopentadecanoyl-sn-glycerol 3-phosphate + CoA  (cytosol)
   Genes: ADZ83704.1

71. isopentadecanoyl-1-acylglycerol-3-phosphate O-acyltransferase (rxn10217_c0), EC 2.3.1.51
   fa3coa + 1-isopentadecanoyl-sn-glycerol 3-phosphate → 1,2-diisopentadecanoyl-sn-glycerol 3-phosphate + CoA + H+  (cytosol)
   Genes: ADZ85323.1

72. isopentadecanoyl-phosphatidate cytidylyltransferase (rxn10223_c0), EC 2.7.7.41
   CTP + 1,2-diisopentadecanoyl-sn-glycerol 3-phosphate → PPi + H+ + CDP-1,2-diisopentadecanoylglycerol  (cytosol)
   Genes: ADZ84128.1

73. Lysophospholipase L1 (2-acylglycerophosphotidate, n-C18:0) (periplasm) (rxn08801_c0), EC 3.1.1.5
   H2O + 1-octadecanoyl-sn-glycerol 3-phosphate ⇌ H+ + Glycerol-3-phosphate + ocdca  (cytosol)
   Genes: ADZ84064.1

74. Lysophospholipase L2 (2-acylglycerophosphotidate, n-C16:1) (rxn08821_c0), EC 3.1.1.5
   2-hexadec-9-enoyl-sn-glycerol 3-phosphate + H2O ⇌ 2 H+ + Glycerol-3-phosphate + hexadecenoate  (cytosol)
   Genes: ADZ84064.1

75. glycerol-3-phosphate acyltransferase (C12:0) (rxn08546_c0), EC 2.3.1.15
   Glycerol-3-phosphate + Dodecanoyl-ACP → ACP + 1-dodecanoyl-sn-glycerol 3-phosphate  (cytosol)
   Genes: ADZ83704.1 or ADZ84019.1 or ADZ84750.1

76. Lysophospholipase L2 (2-acylglycerophosphotidate, n-C16:0) (rxn08820_c0), EC 3.1.1.5
   2-hexadecanoyl-sn-glycerol 3-phosphate + H2O ⇌ 2 H+ + Glycerol-3-phosphate + Palmitate  (cytosol)
   Genes: ADZ84064.1

77. glycerol-3-phosphate acyltransferase (C14:0) (rxn08547_c0), EC 2.3.1.15
   Glycerol-3-phosphate + Myristoyl-ACP → ACP + 1-tetradecanoyl-sn-glycerol 3-phosphate  (cytosol)
   Genes: ADZ83704.1

78. 1-tetradecanoyl-sn-glycerol 3-phosphate O-acyltransferase (n-C14:0) (rxn08084_c0), EC 2.3.1.51
   Myristoyl-ACP + 1-tetradecanoyl-sn-glycerol 3-phosphate + H+ → ACP + 1,2-ditetradecanoyl-sn-glycerol 3-phosphate  (cytosol)
   Genes: ADZ83877.1 or ADZ85323.1

79. CDP-diacylglycerol synthetase (n-C14:0) (rxn08307_c0), EC 2.7.7.41
   CTP + 1,2-ditetradecanoyl-sn-glycerol 3-phosphate → PPi + H+ + CDP-1,2-ditetradecanoylglycerol  (cytosol)
   Genes: ADZ84128.1

80. Phosphatidylglycerol synthase (n-C14:0) (rxn09109_c0), EC 2.7.8.5
   CDP-1,2-ditetradecanoylglycerol + Glycerol-3-phosphate ⇌ Phosphatidylglycerophosphate ditetradecanoyl + CMP  (cytosol)
   Genes: ADZ83874.1 or ADZ85693.1

81. myristoyl-1-acylglycerol-3-phosphate O-acyltransferase (rxn10212_c0), EC 2.3.1.51
   H+ + Myristoyl-CoA + 1-tetradecanoyl-sn-glycerol 3-phosphate → CoA + 1,2-ditetradecanoyl-sn-glycerol 3-phosphate  (cytosol)
   Genes: ADZ85323.1

82. Lysophospholipase L1 (2-acylglycerophosphotidate, n-C14:0) (periplasm) (rxn08797_c0), EC 3.1.1.5
   H2O + 1-tetradecanoyl-sn-glycerol 3-phosphate ⇌ H+ + Glycerol-3-phosphate + Myristic acid  (cytosol)
   Genes: ADZ84064.1

83. isotetradecanoyl-glycerol-3-phosphate O-acyltransferase (rxn10207_c0), EC 2.3.1.15
   Glycerol-3-phosphate + fa1coa → CoA + 1-isotetradecanoyl-sn-glycerol 3-phosphate  (cytosol)
   Genes: ADZ83704.1

84. isotetradecanoyl-1-acylglycerol-3-phosphate O-acyltransferase (rxn10216_c0), EC 2.3.1.51
   fa1coa + 1-isotetradecanoyl-sn-glycerol 3-phosphate → CoA + H+ + 1,2-diisotetradecanoyl-sn-glycerol 3-phosphate  (cytosol)
   Genes: ADZ85323.1

85. isotetradecanoyl-phosphatidate cytidylyltransferase (rxn10222_c0), EC 2.7.7.41
   1,2-diisotetradecanoyl-sn-glycerol 3-phosphate + CTP → CDP-1,2-diisotetradecanoylglycerol + PPi + H+  (cytosol)
   Genes: ADZ84128.1

86. isotetradecanoyl-CDPdiacylglycerol:sn-glycerol-3-phosphate 3-phosphatidyltransferase (rxn10261_c0), EC 2.7.8.5
   Glycerol-3-phosphate + CDP-1,2-diisotetradecanoylglycerol ⇌ Diisotetradecanoylphosphatidylglycerophosphate + CMP  (cytosol)
   Genes: ADZ83874.1 or ADZ85693.1

87. myristoyl-glycerol-3-phosphate O-acyltransferase (rxn10203_c0), EC 2.3.1.15
   Myristoyl-CoA + Glycerol-3-phosphate → CoA + 1-tetradecanoyl-sn-glycerol 3-phosphate  (cytosol)
   Genes: ADZ83704.1

88. glycerol-3-phosphate acyltransferase (C18:1) (rxn08552_c0), EC 2.3.1.15
   2 H+ + Glycerol-3-phosphate + Octadecenoyl-ACP → ACP + 1-octadec-11-enoyl-sn-glycerol 3-phosphate  (cytosol)
   Genes: ADZ83704.1

89. 1-octadec-7-enoyl-sn-glycerol 3-phosphate O-acyltransferase (n-C18:1) (rxn08089_c0), EC 2.3.1.51
   Octadecenoyl-ACP + H+ + 1-octadec-11-enoyl-sn-glycerol 3-phosphate → 1,2-dioctadec-11-enoyl-sn-glycerol 3-phosphate + ACP  (cytosol)
   Genes: ADZ83877.1 or ADZ85323.1

90. CDP-diacylglycerol synthetase (n-C18:1) (rxn08312_c0), EC 2.7.7.41
   CTP + 1,2-dioctadec-11-enoyl-sn-glycerol 3-phosphate → PPi + H+ + CDP-1,2-dioctadec-11-enoylglycerol  (cytosol)
   Genes: ADZ84128.1

91. Lysophospholipase L2 (2-acylglycerophosphotidate, n-C14:0) (rxn08818_c0), EC 3.1.1.5
   2-tetradecanoyl-sn-glycerol 3-phosphate + H2O ⇌ 2 H+ + Glycerol-3-phosphate + Myristic acid  (cytosol)
   Genes: ADZ84064.1

92. Glycerophosphodiester phosphodiesterase (Glycerophosphoserine) (rxn08668_c0), EC 3.1.4.46
   Glycerophosphoserine + H2O ⇌ L-Serine + H+ + Glycerol-3-phosphate  (cytosol)
   Genes: ADZ81933.1 or ADZ82623.1

93. L-Serine hydro-lyase (adding homocysteine) (rxn00953_c0), EC 4.2.1.22
   L-Serine + Homocysteine ⇌ Cystathionine + H2O  (cytosol)
   Genes: ADZ85843.1

94. Cystathionine L-homocysteine-lyase (deaminating) (rxn00950_c0), EC 4.4.1.8
   H2O + Cystathionine → NH3 + Pyruvate + Homocysteine  (cytosol)
   Genes: ADZ82211.1

95. UTP:pyruvate 2-O-phosphotransferase (rxn00460_c0), EC 2.7.1.40
   UTP + Pyruvate → UDP + Phosphoenolpyruvate + H+  (cytosol)
   Genes: ADZ82753.1 or ADZ83960.1 or ADZ84286.1

96. pyruvate ferredoxin oxidoreductase (rxn05938_c0), EC 1.2.7.1
   Reducedferredoxin + CO2 + Acetyl-CoA + H+ ⇌ Oxidizedferredoxin + CoA + Pyruvate  (cytosol)
   Genes: ADZ85834.1 or ADZ82736.1 or ADZ82738.1 or ADZ83741.1 or ADZ85831.1 or ADZ85832.1

97. CTP:pyruvate 2-O-phosphotransferase (rxn00411_c0), EC 2.7.1.40
   Pyruvate + CTP → Phosphoenolpyruvate + H+ + CDP  (cytosol)
   Genes: ADZ82753.1 or ADZ83960.1 or ADZ84286.1

98. pyruvate carboxylase (rxn11274_c0)
   H2O + ATP + CO2 + Pyruvate → ADP + Phosphate + Oxaloacetate + 2 H+  (cytosol)

99. sulphite reductase (rxn05902_c0), EC 1.8.7.1
   3 H2O + H2S + 3 Oxidizedferredoxin ⇌ 6 H+ + Sulfite + 3 Reducedferredoxin  (cytosol)
   Genes: ADZ84230.1

100. 3-(indol-3-yl)pyruvate:ferredoxin oxidoreductase (decarboxylating,CoA-indole-acetylating) (rxn07193_c0), EC 1.2.7.8
   Indolepyruvate + CoA + Oxidizedferredoxin ⇌ S-2-(Indol-3-yl)acetyl-CoA + CO2 + Reducedferredoxin  (cytosol)
   Genes: ADZ82994.1 or ADZ82995.1

101. anteisoheptadecanoyl-glycerol-3-phosphate O-acyltransferase (rxn10206_c0), EC 2.3.1.15
   Glycerol-3-phosphate + fa12coa → CoA + 1-anteisoheptadecanoyl-sn-glycerol 3-phosphate  (cytosol)
   Genes: ADZ83704.1

102. anteisoheptadecanoyl-1-acylglycerol-3-phosphate O-acyltransferase (rxn10215_c0), EC 2.3.1.51
   1-anteisoheptadecanoyl-sn-glycerol 3-phosphate + fa12coa → 1,2-dianteisoheptadecanoyl-sn-glycerol 3-phosphate + CoA + H+  (cytosol)
   Genes: ADZ85323.1

103. anteisoheptadecanoyl-phosphatidate cytidylyltransferase (rxn10221_c0), EC 2.7.7.41
   CTP + 1,2-dianteisoheptadecanoyl-sn-glycerol 3-phosphate → CDP-1,2-dianteisoheptadecanoylglycerol + PPi + H+  (cytosol)
   Genes: ADZ84128.1

104. anteisoheptadecanoyl-CDPdiacylglycerol:sn-glycerol-3-phosphate 3-phosphatidyltransferase (rxn10260_c0), EC 2.7.8.5
   Glycerol-3-phosphate + CDP-1,2-dianteisoheptadecanoylglycerol ⇌ Dianteisoheptadecanoylphosphatidylglycerophosphate + CMP  (cytosol)
   Genes: ADZ83874.1 or ADZ85693.1

105. glycerol-3-phosphate: acyl-coa acyltransferase (16:0) (rxn10202_c0), EC 2.3.1.15
   H+ + Glycerol-3-phosphate + Palmitoyl-CoA → CoA + 1-hexadecanoyl-sn-glycerol 3-phosphate  (cytosol)
   Genes: ADZ83704.1

106. 1-hexadecanoyl-sn-glycerol 3-phosphate O-acyltransferase (n-C16:0) (rxn08086_c0), EC 2.3.1.51
   Palmitoyl-ACP + H+ + 1-hexadecanoyl-sn-glycerol 3-phosphate → 1,2-dihexadecanoyl-sn-glycerol 3-phosphate + ACP  (cytosol)
   Genes: ADZ85323.1

107. CDP-diacylglycerol synthetase (n-C16:0) (rxn08309_c0), EC 2.7.7.41
   CTP + 1,2-dihexadecanoyl-sn-glycerol 3-phosphate → PPi + H+ + CDP-1,2-dihexadecanoylglycerol  (cytosol)
   Genes: ADZ84128.1

108. palmitoyl-1-acylglycerol-3-phosphate O-acyltransferase (rxn10211_c0), EC 2.3.1.51
   Palmitoyl-CoA + 1-hexadecanoyl-sn-glycerol 3-phosphate → CoA + 1,2-dihexadecanoyl-sn-glycerol 3-phosphate  (cytosol)
   Genes: ADZ85323.1

109. glycerol-3-phosphate acyltransferase (C16:1) (rxn08550_c0), EC 2.3.1.15
   2 H+ + Glycerol-3-phosphate + Hexadecenoyl-ACP → ACP + 1-hexadec-9-enoyl-sn-glycerol 3-phosphate  (cytosol)
   Genes: ADZ83704.1

110. Lysophospholipase L1 (2-acylglycerophosphotidate, n-C16:1) (periplasm) (rxn08800_c0), EC 3.1.1.5
   H2O + 1-hexadec-9-enoyl-sn-glycerol 3-phosphate ⇌ 2 H+ + Glycerol-3-phosphate + hexadecenoate  (cytosol)
   Genes: ADZ84064.1

111. glycerol-3-phosphate acyltransferase (C16:0) (rxn08549_c0), EC 2.3.1.15
   2 H+ + Glycerol-3-phosphate + Palmitoyl-ACP → ACP + 1-hexadecanoyl-sn-glycerol 3-phosphate  (cytosol)
   Genes: ADZ83704.1 or ADZ84019.1 or ADZ84750.1

112. Phosphatidylglycerol synthase (n-C12:0) (rxn09108_c0), EC 2.7.8.5
   Glycerol-3-phosphate + CDP-1,2-didodecanoylglycerol ⇌ Phosphatidylglycerophosphate didodecanoyl + CMP  (cytosol)
   Genes: ADZ83874.1 or ADZ85693.1

113. Phosphatidylglycerol synthase (n-C16:1) (rxn09112_c0), EC 2.7.8.5
   Glycerol-3-phosphate + CDP-1,2-dihexadec-9-enoylglycerol ⇌ Phosphatidylglycerophosphate dihexadec-9-enoyl + CMP  (cytosol)
   Genes: ADZ83874.1 or ADZ85693.1

114. Lysophospholipase L1 (2-acylglycerophosphoglycerol, n-C16:1) (periplasm) (rxn08814_c0), EC 3.1.1.5
   1-Acyl-sn-glycero-3-phosphoglycerol hexadec-9-enoyl + H2O ⇌ H+ + Glycerophosphoglycerol + hexadecenoate  (cytosol)
   Genes: ADZ84064.1

115. Glycerophosphodiester phosphodiesterase (Glycerophosphoglycerol) (rxn08669_c0), EC 3.1.4.46
   Glycerophosphoglycerol + H2O → Glycerol + H+ + Glycerol-3-phosphate  (cytosol)
   Genes: ADZ81933.1 or ADZ82623.1

116. Lysophospholipase L2 (2-acylglycerophosphoglycerol, n-C12:0) (rxn08845_c0), EC 3.1.1.5
   2-Acyl-sn-glycero-3-phosphoglycerol dodecanoyl + H2O ⇌ H+ + ddca + Glycerophosphoglycerol  (cytosol)
   Genes: ADZ84064.1

117. Lysophospholipase L1 (2-acylglycerophosphoethanolamine, n-C12:0) (periplasm) (rxn08803_c0), EC 3.1.1.5
   1-Acyl-sn-glycero-3-phosphoethanolamine dodecanoyl + H2O ⇌ H+ + Glycerophosphoethanolamine + ddca  (cytosol)
   Genes: ADZ84064.1

118. Lysophospholipase L2 (2-acylglycerophosphoethanolamine, n-C18:1) (rxn08844_c0), EC 3.1.1.5
   2-Acyl-sn-glycero-3-phosphoethanolamine octadec-11-enoyl + H2O ⇌ H+ + Glycerophosphoethanolamine + octadecenoate  (cytosol)
   Genes: ADZ84064.1

119. Lysophospholipase L2 (2-acylglycerophosphoethanolamine, n-C14:0) (rxn08839_c0), EC 3.1.1.5
   2-Acyl-sn-glycero-3-phosphoethanolamine tetradecanoyl + H2O ⇌ Myristic acid + H+ + Glycerophosphoethanolamine  (cytosol)
   Genes: ADZ84064.1

120. Lysophospholipase L2 (2-acylglycerophosphoethanolamine, n-C18:0) (rxn08843_c0), EC 3.1.1.5
   2-Acyl-sn-glycero-3-phosphoethanolamine (n-C18:0) + H2O ⇌ H+ + Glycerophosphoethanolamine + ocdca  (cytosol)
   Genes: ADZ84064.1

121. Lysophospholipase L1 (2-acylglycerophosphoethanolamine, n-C14:0) (periplasm) (rxn08804_c0), EC 3.1.1.5
   1-Acyl-sn-glycero-3-phosphoethanolamine tetradecanoyl + H2O ⇌ H+ + Glycerophosphoethanolamine + Myristic acid  (cytosol)
   Genes: ADZ84064.1

122. Lysophospholipase L1 (2-acylglycerophosphoethanolamine, n-C16:0) (periplasm) (rxn08806_c0), EC 3.1.1.5
   1-Acyl-sn-glycero-3-phosphoethanolamine hexadecanoyl + H2O ⇌ H+ + Palmitate + Glycerophosphoethanolamine  (cytosol)
   Genes: ADZ84064.1

123. Lysophospholipase L1 (2-acylglycerophosphoglycerol, n-C16:0) (periplasm) (rxn08813_c0), EC 3.1.1.5
   1-Acyl-sn-glycero-3-phosphoglycerol hexadecanoyl + H2O ⇌ H+ + Palmitate + Glycerophosphoglycerol  (cytosol)
   Genes: ADZ84064.1

124. Lysophospholipase L2 (2-acylglycerophosphoglycerol, n-C16:0) (rxn08848_c0), EC 3.1.1.5
   2-Acyl-sn-glycero-3-phosphoglycerol hexadecanoyl + H2O ⇌ H+ + Palmitate + Glycerophosphoglycerol  (cytosol)
   Genes: ADZ84064.1

125. Lysophospholipase L1 (2-acylglycerophosphoglycerol, n-C18:0) (periplasm) (rxn08815_c0), EC 3.1.1.5
   1-Acyl-sn-glycero-3-phosphoglycerol octadecanoyl + H2O ⇌ H+ + ocdca + Glycerophosphoglycerol  (cytosol)
   Genes: ADZ84064.1

126. Lysophospholipase L2 (2-acylglycerophosphoglycerol, n-C18:0) (rxn08850_c0), EC 3.1.1.5
   2-Acyl-sn-glycero-3-phosphoglycerol octadecanoyl + H2O ⇌ H+ + ocdca + Glycerophosphoglycerol  (cytosol)
   Genes: ADZ84064.1

127. Lysophospholipase L1 (2-acylglycerophosphoglycerol, n-C14:1) (periplasm) (rxn08812_c0), EC 3.1.1.5
   1-Acyl-sn-glycero-3-phosphoglycerol tetradec-7-enoyl + H2O ⇌ H+ + Glycerophosphoglycerol + tetradecenoate  (cytosol)
   Genes: ADZ84064.1